Cardiolipin Biosynthesis CL(13:0/13:0/i-13:0/i-21:0) (SMP0303347)

Organism: Mus musculus
Category: Metabolite Pathway / Metabolic

Summary
Cardiolipin (CL) is an important component of the inner mitochondrial membrane where it constitutes about 20% of the total lipid composition. It is essential for the optimal function of numerous enzymes that are involved in mitochondrial energy metabolism (Wikipedia). Cardiolipin biosynthesis occurs mainly in the mitochondria, but there also exists an alternative synthesis route for CDP-diacylglycerol that takes place in the endoplasmic reticulum. This second route may supplement this pathway. All membrane-localized enzymes are coloured dark green in the image. First, dihydroxyacetone phosphate (or glycerone phosphate) from glycolysis is used by the cytosolic enzyme glycerol-3-phosphate dehydrogenase [NAD(+)] to synthesize sn-glycerol 3-phosphate. Second, the mitochondrial outer membrane enzyme glycerol-3-phosphate acyltransferase esterifies an acyl-group to the sn-1 position of sn-glycerol 3-phosphate to form 1-acyl-sn-glycerol 3-phosphate (lysophosphatidic acid or LPA). Third, the enzyme 1-acyl-sn-glycerol-3-phosphate acyltransferase converts LPA into phosphatidic acid (PA or 1,2-diacyl-sn-glycerol 3-phosphate) by esterifying an acyl-group to the sn-2 position of the glycerol backbone. PA is then transferred to the inner mitochondrial membrane to continue cardiolipin synthesis. Fourth, magnesium-dependent phosphatidate cytidylyltransferase catalyzes the conversion of PA into CDP-diacylglycerol. Fifth, CDP-diacylglycerol--glycerol-3-phosphate 3-phosphatidyltransferase synthesizes phosphatidylglycerophosphate (PGP). Sixth, phosphatidylglycerophosphatase and protein-tyrosine phosphatase dephosphorylates PGP to form phosphatidylglycerol (PG). Last, cardiolipin synthase catalyzes the synthesis of cardiolipin by transferring a phosphatidyl group from a second CDP-diacylglycerol to PG. It requires a divalent metal cation cofactor.

References
PMID 3027100, PMID 3755721, PMID 3015943, PMID 1721057, PMID 16682971, PMID 16141072